Terpenoid backbone biosynthesis in Lactiplantibacillus plantarum
Subsystem of Lactobacillus plantarum strain Nizo2257 (Tjmoutinho/Lactobacillus), a genome-scale metabolic model of Lactiplantibacillus plantarum. It holds 9 reactions and 12 genes.
The model file names no subsystems; reactions are grouped by the subsystem or pathway that their identifiers have in BiGG, VMH, KEGG or MetaCyc, so a group may be only a fragment of its pathway.

1. ATP:(R)-mevalonate 5-phosphotransferase (rxn01607_c), EC 2.7.1.36
   ATP + Mevalonic acid <-> ADP + H+ + 5-phosphomevalonate  (cytosol)
   Genes: 1590_._232_._peg_._1561 or (1590_._232_._peg_._1592 or 1590_._232_._peg_._820)

2. ATP:(R)-5-phosphomevalonate phosphotransferase (rxn02322_c), EC 2.7.4.2
   ATP + H+ + 5-phosphomevalonate <-> ADP + 5-diphosphomevalonate  (cytosol)
   Genes: 1590_._232_._peg_._1559

3. ATP:(R)-5-diphosphomevalonate carboxy-lyase (adding ATP; isopentenyl-diphosphate-forming) (rxn00829_c), EC 4.1.1.33
   ATP + 5-diphosphomevalonate -> ADP + Phosphate + CO2 + Isopentenyldiphosphate  (cytosol)
   Genes: 1590_._232_._peg_._1560

4. trans,trans-Farnesyl-diphosphate:isopentenyl-diphosphate farnesyltranstransferase (rxn01486_c), EC 2.5.1.29
   Isopentenyldiphosphate + Farnesyldiphosphate -> PPi + H+ + Geranylgeranyl diphosphate  (cytosol)
   Genes: (1590_._232_._peg_._1485 or 1590_._232_._peg_._348) or 1590_._232_._peg_._347

5. Isopentenyl-diphosphate delta3-delta2-isomerase (rxn00830_c), EC 5.3.3.2
   Isopentenyldiphosphate <-> DMAPP  (cytosol)
   Genes: 1590_._232_._peg_._1558

6. Dimethylallyl-diphosphate:isopentenyl-diphosphate (rxn01213_c), EC 2.5.1.1
   Isopentenyldiphosphate + DMAPP -> PPi + H+ + Geranyldiphosphate  (cytosol)
   Genes: 1590_._232_._peg_._1737

7. Geranyl-diphosphate:isopentenyl-diphosphate geranyltrans-transferase (rxn01466_c), EC 2.5.1.10
   Isopentenyldiphosphate + Geranyldiphosphate -> PPi + H+ + Farnesyldiphosphate  (cytosol)
   Genes: 1590_._232_._peg_._1737 or 1590_._232_._peg_._1737

8. Undecaprenyl diphosphate synthase (rxn09345_c), EC 2.5.1.31
   8 Isopentenyldiphosphate + Farnesyldiphosphate <-> 8 PPi + 8 H+ + Bactoprenyl diphosphate  (cytosol)
   Genes: 1590_._232_._peg_._667

9. (R)-Mevalonate:NAD+ oxidoreductase (CoA-acetylating) (rxn01500_c), EC 1.1.1.88
   2 NAD + CoA + Mevalonic acid <-> 2 NADH + 2 H+ + HMG-CoA  (cytosol)
   Genes: 1590_._232_._peg_._1993

Genes: 1590_._232_._peg_._1485, 1590_._232_._peg_._348, 1590_._232_._peg_._347, 1590_._232_._peg_._1558, 1590_._232_._peg_._1560, 1590_._232_._peg_._1561, 1590_._232_._peg_._1592, 1590_._232_._peg_._820, 1590_._232_._peg_._1993, 1590_._232_._peg_._1737, 1590_._232_._peg_._1559, 1590_._232_._peg_._667